De Novo Triacylglycerol Biosynthesis TG(i-22:0/14:0/14:0) (SMP0041669, PW042573)

Organism: Homo sapiens
Category: Metabolite Pathway / Metabolic

Summary
A triglyceride (TG, triacylglycerol, TAG, or triacylglyceride) is an ester derived from glycerol and three fatty acids. Triglycerides are the main constituents of body fat in humans and other animals, as well as vegetable fat. They are also present in the blood to enable the bidirectional transference of adipose fat and blood glucose from the liver, and are a major component of human skin oils. (Wikipedia) De novo biosynthesis of triglycerides is also known as the phosphatidic acid pathway, and it is mainly associated with the liver and adipose tissue. All membrane-localized enzymes are coloured dark green in the image. First, dihydroxyacetone phosphate (or glycerone phosphate) from glycolysis is used by the cytosolic enzyme glycerol-3-phosphate dehydrogenase [NAD(+)] to synthesize sn-glycerol 3-phosphate. Second, the mitochondrial outer membrane enzyme glycerol-3-phosphate acyltransferase esterifies an acyl-group to the sn-1 position of sn-glycerol 3-phosphate to form 1-acyl-sn-glycerol 3-phosphate (lysophosphatidic acid or LPA). The next three steps are localized to the endoplasmic reticulum membrane. The enzyme 1-acyl-sn-glycerol-3-phosphate acyltransferase converts LPA into phosphatidic acid (1,2-diacyl-sn-glycerol 3-phosphate) by esterifying an acyl-group to the sn-2 position of the glycerol backbone. Next, magnesium-dependent phosphatidate phosphatase catalyzes the conversion of phosphatidic acid into diacylglycerol. Last, the enzyme diacylglycerol O-acyltransferase synthesizes triacylglycerol from diacylglycerol and a fatty acyl-CoA.

Proteins
Glycerol-3-phosphate acyltransferase 1, mitochondrial (GPAM, Q9HCL2); Glycerol-3-phosphate dehydrogenase [NAD(+)], cytoplasmic (GPD1, P21695); 1-acyl-sn-glycerol-3-phosphate acyltransferase alpha (AGPAT1, Q99943); Diacylglycerol O-acyltransferase 1 (DGAT1, O75907); Phosphatidate phosphatase LPIN1 (LPIN1, Q14693)

Metabolites
Coenzyme A; DG(i-22:0/14:0/0:0); Dihydroxyacetone phosphate; Glycerol 3-phosphate; Hydrogen Ion; Isodocosanoyl-CoA; LPA(i-22:0/0:0); NAD; NADH; PA(i-22:0/14:0); Phosphate; TG(i-22:0/14:0/14:0); Tetradecanoyl-CoA; Water

Reactions
1. NADH + Dihydroxyacetone phosphate + Hydrogen Ion => NAD + Glycerol 3-phosphate; enzyme: Glycerol-3-phosphate dehydrogenase [NAD(+)], cytoplasmic (GPD1)
2. Isodocosanoyl-CoA + Glycerol 3-phosphate => Coenzyme A + LPA(i-22:0/0:0); enzyme: Glycerol-3-phosphate acyltransferase 1, mitochondrial (GPAM)
3. LPA(i-22:0/0:0) + Tetradecanoyl-CoA => Coenzyme A + PA(i-22:0/14:0); enzyme: 1-acyl-sn-glycerol-3-phosphate acyltransferase alpha (AGPAT1)
4. PA(i-22:0/14:0) + Water => DG(i-22:0/14:0/0:0) + Phosphate; enzyme: Phosphatidate phosphatase LPIN1 (LPIN1)
5. DG(i-22:0/14:0/0:0) + Tetradecanoyl-CoA => Coenzyme A + TG(i-22:0/14:0/14:0); enzyme: Diacylglycerol O-acyltransferase 1 (DGAT1)

Linked pathways
Glycolysis via Dihydroxyacetone phosphate

References
PMID 18238778, PMID 21873652, PMID 16214399, PMID 8944226, PMID 24549054, PMID 7772607, PMID 14702039, PMID 17974005